AGORA2 Streptococcus agalactiae FSL S3 268: Transport, extracellular (part 1 of 3)
Organism: Streptococcus agalactiae FSL S3 268
467 reactions and 131 genes.

- 1-hydroxy S-ibuprofen-glucuronide [extracellular space] -> 1-hydroxy S-ibuprofen-glucuronide [cytosol]. Transport of D-Glucuronate (in),1-hydroxy S-ibuprofen-glucuronide, encoded by 1154802.3.79_58.peg.
- 1-hydroxy S-ibuprofen [cytosol] -> 1-hydroxy S-ibuprofen [extracellular space]. beta-glucuronidase reaction product export,1-hydroxy S-ibuprofen, no gene assigned.
- 1-OH-midazolam-glucuronide [extracellular space] -> 1-OH-midazolam-glucuronide [cytosol]. transport of D-Glucuronate 1-OH-midazolam-glucuronide, encoded by 1154802.3.79_58.peg.
- 1-OH-midazolam [cytosol] -> 1-OH-midazolam [extracellular space]. beta-glucuronidase reaction product export 1-OH-midazolam, no gene assigned.
- 2-hydroxy-atorvastatin-acyl-glucuronide [extracellular space] -> 2-hydroxy-atorvastatin-acyl-glucuronide [cytosol]. transport of D-Glucuronate 2-hydroxy-atorvastatin-acyl-glucuronide, encoded by 1154802.3.79_58.peg.
- 2-hydroxy-atorvastatin-acid / ortho-hydroxy-atorvastatin acid [cytosol] -> 2-hydroxy-atorvastatin-acid / ortho-hydroxy-atorvastatin acid [extracellular space]. beta-glucuronidase reaction product export 2-hydroxy-atorvastatin-acid / ortho-hydroxy-atorvastatin acid, no gene assigned.
- 2-hydroxy-atorvastatin-lactone-glucuronide [extracellular space] -> 2-hydroxy-atorvastatin-lactone-glucuronide [cytosol]. transport of D-Glucuronate 2-hydroxy-atorvastatin-lactone-glucuronide, encoded by 1154802.3.79_58.peg.
- 2-hydroxy-atorvastatin-lactone / ortho-hydroxy-atorvastatin lactone [cytosol] -> 2-hydroxy-atorvastatin-lactone / ortho-hydroxy-atorvastatin lactone [extracellular space]. beta-glucuronidase reaction product export 2-hydroxy-atorvastatin-lactone / ortho-hydroxy-atorvastatin lactone, no gene assigned.
- 2-hydroxy S-ibuprofen-glucuronide [extracellular space] -> 2-hydroxy S-ibuprofen-glucuronide [cytosol]. Transport of D-Glucuronate (in),2-hydroxy S-ibuprofen-glucuronide, encoded by 1154802.3.79_58.peg.
- 2-hydroxy-S-ibuprofen [cytosol] -> 2-hydroxy-S-ibuprofen [extracellular space]. beta-glucuronidase reaction product export,2-hydroxy-S-ibuprofen, no gene assigned.
- 2-Hydroxy Carbamazepine Glucuronide [extracellular space] -> 2-Hydroxy Carbamazepine Glucuronide [cytosol]. transport of D-Glucuronate 2-Hydroxy Carbamazepine Glucuronide, encoded by 1154802.3.79_58.peg.
- 2-Hydroxycarbamazepine [cytosol] -> 2-Hydroxycarbamazepine [extracellular space]. beta-glucuronidase reaction product export 2-Hydroxycarbamazepine, no gene assigned.
- 2-Hydroxymetronidazole Glucuronide [extracellular space] -> 2-Hydroxymetronidazole Glucuronide [cytosol]. transport of D-Glucuronate 2-Hydroxymetronidazole Glucuronide, encoded by 1154802.3.79_58.peg.
- 2-Hydroxymetronidazole [cytosol] -> 2-Hydroxymetronidazole [extracellular space]. beta-glucuronidase reaction product export 2-Hydroxymetronidazole, no gene assigned.
- 3-hydroxy S-ibuprofen-glucuronide [extracellular space] -> 3-hydroxy S-ibuprofen-glucuronide [cytosol]. Transport of D-Glucuronate (in),3-hydroxy S-ibuprofen-glucuronide, encoded by 1154802.3.79_58.peg.
- 3-hydroxy S-ibuprofen [cytosol] -> 3-hydroxy S-ibuprofen [extracellular space]. beta-glucuronidase reaction product export,3-hydroxy S-ibuprofen, no gene assigned.
- 3-methoxy-acetaminophen [cytosol] -> 3-methoxy-acetaminophen [extracellular space]. beta-glucuronidase reaction product export 3-methoxy-acetaminophen, no gene assigned.
- 3-Hydroxy Carbamazepine Glucuronide [extracellular space] -> 3-Hydroxy Carbamazepine Glucuronide [cytosol]. transport of D-Glucuronate 3-Hydroxy Carbamazepine Glucuronide, encoded by 1154802.3.79_58.peg.
- 3-Hydroxycarbamazepine [cytosol] -> 3-Hydroxycarbamazepine [extracellular space]. beta-glucuronidase reaction product export 3-Hydroxycarbamazepine, no gene assigned.
- 3-Hydroxydesloratadine Glucuronide [extracellular space] -> 3-Hydroxydesloratadine Glucuronide [cytosol]. transport of D-Glucuronate 3-Hydroxydesloratadine Glucuronide, encoded by 1154802.3.79_58.peg.
- 3-Hydroxydesloratadine [cytosol] -> 3-Hydroxydesloratadine [extracellular space]. beta-glucuronidase reaction product export 3-Hydroxydesloratadine, no gene assigned.
- 3-Hydroxy N-Desethylamiodarone Glucuronide (3-Hydroxy_MDEA_Glc) (M15) [extracellular space] -> 3-Hydroxy N-Desethylamiodarone Glucuronide (3-Hydroxy_MDEA_Glc) (M15) [cytosol]. transport of D-Glucuronate 3-Hydroxy N-Desethylamiodarone Glucuronide (3-Hydroxy_MDEA_Glc) (M15), encoded by 1154802.3.79_58.peg.
- 3-Hydroxy N-Desethylamiodarone (3-Hydroxy_MDEA) (M8) [cytosol] -> 3-Hydroxy N-Desethylamiodarone (3-Hydroxy_MDEA) (M8) [extracellular space]. beta-glucuronidase reaction product export 3-Hydroxy N-Desethylamiodarone (3-Hydroxy_MDEA) (M8), no gene assigned.
- 3-Hydroxymorphinan O-Glucuronide [extracellular space] -> 3-Hydroxymorphinan O-Glucuronide [cytosol]. transport of D-Glucuronate 3-Hydroxymorphinan O-Glucuronide, encoded by 1154802.3.79_58.peg.
- 3-Hydroxymorphinan [cytosol] -> 3-Hydroxymorphinan [extracellular space]. beta-glucuronidase reaction product export 3-Hydroxymorphinan, no gene assigned.
- 4-Dehydroxytempol 1-O-Glucuronide [extracellular space] -> 4-Dehydroxytempol 1-O-Glucuronide [cytosol]. transport of D-Glucuronate 4-Dehydroxytempol 1-O-Glucuronide, encoded by 1154802.3.79_58.peg.
- 4-Dehydroxytempol [cytosol] -> 4-Dehydroxytempol [extracellular space]. beta-glucuronidase reaction product export 4-Dehydroxytempol, no gene assigned.
- 4-OH-midazolam-glucuronide [extracellular space] -> 4-OH-midazolam-glucuronide [cytosol]. transport of D-Glucuronate 4-OH-midazolam-glucuronide, encoded by 1154802.3.79_58.peg.
- 4-OH-midazolam [cytosol] -> 4-OH-midazolam [extracellular space]. beta-glucuronidase reaction product export 4-OH-midazolam, no gene assigned.
- 4-Hydroxydiclofenac Glucuronide [extracellular space] -> 4-Hydroxydiclofenac Glucuronide [cytosol]. transport of D-Glucuronate 4-Hydroxydiclofenac Glucuronide, encoded by 1154802.3.79_58.peg.
- 4-Hydroxydiclofenac [cytosol] -> 4-Hydroxydiclofenac [extracellular space]. beta-glucuronidase reaction product export 4-Hydroxydiclofenac, no gene assigned.
- 4-Hydroxybenzyl Ketoprofen Glucuronide [extracellular space] -> 4-Hydroxybenzyl Ketoprofen Glucuronide [cytosol]. transport of D-Glucuronate 4-Hydroxybenzyl Ketoprofen Glucuronide, encoded by 1154802.3.79_58.peg.
- 4-Hydroxybenzyl Ketoprofen [cytosol] -> 4-Hydroxybenzyl Ketoprofen [extracellular space]. beta-glucuronidase reaction product export 4-Hydroxybenzyl Ketoprofen, no gene assigned.
- 4-Hydroxy Levamisole Glucuronide [extracellular space] -> 4-Hydroxy Levamisole Glucuronide [cytosol]. transport of D-Glucuronate 4-Hydroxy Levamisole Glucuronide, encoded by 1154802.3.79_58.peg.
- 4-Hydroxy Levamisole (M1) [cytosol] -> 4-Hydroxy Levamisole (M1) [extracellular space]. beta-glucuronidase reaction product export 4-Hydroxy Levamisole (M1), no gene assigned.
- 4-Hydroxymethamphetamine Glucuronide [extracellular space] -> 4-Hydroxymethamphetamine Glucuronide [cytosol]. transport of D-Glucuronate 4-Hydroxymethamphetamine Glucuronide, encoded by 1154802.3.79_58.peg.
- 4-Hydroxymethamphetamine [cytosol] -> 4-Hydroxymethamphetamine [extracellular space]. beta-glucuronidase reaction product export 4-Hydroxymethamphetamine, no gene assigned.
- 4-Hydroxypropranolol Glucuronide [extracellular space] -> 4-Hydroxypropranolol Glucuronide [cytosol]. transport of D-Glucuronate 4-Hydroxypropranolol Glucuronide, encoded by 1154802.3.79_58.peg.
- 4-Hydroxypropanolol [cytosol] -> 4-Hydroxypropanolol [extracellular space]. beta-glucuronidase reaction product export 4-Hydroxypropanolol, no gene assigned.
- 4-Hydroxy Triazolam Glucuronide [extracellular space] -> 4-Hydroxy Triazolam Glucuronide [cytosol]. transport of D-Glucuronate 4-Hydroxy Triazolam Glucuronide, encoded by 1154802.3.79_58.peg.
- 4-Hydroxytriazolam [cytosol] -> 4-Hydroxytriazolam [extracellular space]. beta-glucuronidase reaction product export 4-Hydroxytriazolam, no gene assigned.
- 4-Hydroxyvoriconazole Glucuronide [extracellular space] -> 4-Hydroxyvoriconazole Glucuronide [cytosol]. transport of D-Glucuronate 4-Hydroxyvoriconazole Glucuronide, encoded by 1154802.3.79_58.peg.
- 4-Hydroxyvoriconazole [cytosol] -> 4-Hydroxyvoriconazole [extracellular space]. beta-glucuronidase reaction product export 4-Hydroxyvoriconazole, no gene assigned.
- 5-hydroxy-fluvastatin-glucuronide [extracellular space] -> 5-hydroxy-fluvastatin-glucuronide [cytosol]. transport of D-Glucuronate 5-hydroxy-fluvastatin-glucuronide, encoded by 1154802.3.79_58.peg.
- 5-hydroxy-fluvastatin [cytosol] -> 5-hydroxy-fluvastatin [extracellular space]. beta-glucuronidase reaction product export 5-hydroxy-fluvastatin, no gene assigned.
- 5-Hydroxy-Sulfapyridine-O-Glucuronide [extracellular space] -> 5-Hydroxy-Sulfapyridine-O-Glucuronide [cytosol]. transport of D-Glucuronate 5-Hydroxy-Sulfapyridine-O-Glucuronide, encoded by 1154802.3.79_58.peg.
- 5-Hydroxy-Sulfapyridine [cytosol] -> 5-Hydroxy-Sulfapyridine [extracellular space]. beta-glucuronidase reaction product export 5-Hydroxy-Sulfapyridine, no gene assigned.
- 6-beta-OH-gliclazide-glucuronide [extracellular space] -> 6-beta-OH-gliclazide-glucuronide [cytosol]. transport of D-Glucuronate 6-beta-OH-gliclazide-glucuronide, encoded by 1154802.3.79_58.peg.
- 6-beta-OH-gliclazide [cytosol] -> 6-beta-OH-gliclazide [extracellular space]. beta-glucuronidase reaction product export 6-beta-OH-gliclazide, no gene assigned.
- 6-hydroxy-fluvastatin-glucuronide [extracellular space] -> 6-hydroxy-fluvastatin-glucuronide [cytosol]. transport of D-Glucuronate 6-hydroxy-fluvastatin-glucuronide, encoded by 1154802.3.79_58.peg.
- 6-hydroxy-fluvastatin [cytosol] -> 6-hydroxy-fluvastatin [extracellular space]. beta-glucuronidase reaction product export 6-hydroxy-fluvastatin, no gene assigned.
- 7-beta-OH-gliclazide-glucuronide [extracellular space] -> 7-beta-OH-gliclazide-glucuronide [cytosol]. Transport of D-Glucuronate (in),7-beta-OH-gliclazide-glucuronide, encoded by 1154802.3.79_58.peg.
- 7-beta-OH-gliclazide [cytosol] -> 7-beta-OH-gliclazide [extracellular space]. beta-glucuronidase reaction product export,7-beta-OH-gliclazide, no gene assigned.
- 7-hydroxy-Efavirenz Glucuronide [extracellular space] -> 7-hydroxy-Efavirenz Glucuronide [cytosol]. transport of D-Glucuronate 7-hydroxy-Efavirenz Glucuronide, encoded by 1154802.3.79_58.peg.
- 7-hydroxy-Efavirenz [cytosol] -> 7-hydroxy-Efavirenz [extracellular space]. beta-glucuronidase reaction product export 7-hydroxy-Efavirenz, no gene assigned.
- 8,14-Dihydroxyefavirenz Glucuronide [extracellular space] -> 8,14-Dihydroxyefavirenz Glucuronide [cytosol]. transport of D-Glucuronate 8 14-Dihydroxyefavirenz Glucuronide, encoded by 1154802.3.79_58.peg.
- 8,14-Dihydroxyefavirenz [cytosol] -> 8,14-Dihydroxyefavirenz [extracellular space]. beta-glucuronidase reaction product export 8 14-Dihydroxyefavirenz, no gene assigned.
- 8-hydroxy-Efavirenz Glucuronide [extracellular space] -> 8-hydroxy-Efavirenz Glucuronide [cytosol]. transport of D-Glucuronate 8-hydroxy-Efavirenz Glucuronide, encoded by 1154802.3.79_58.peg.
- 8-hydroxy-Efavirenz [cytosol] -> 8-hydroxy-Efavirenz [extracellular space]. beta-glucuronidase reaction product export 8-hydroxy-Efavirenz, no gene assigned.
- Acetaldehyde [extracellular space] <-> Acetaldehyde [cytosol]. Acetaldehyde Reversible Transport, no gene assigned.
- N-acetyl-D-glucosamine [extracellular space] + H+ [extracellular space] -> N-acetyl-D-glucosamine [cytosol] + H+ [cytosol]. N-acetylglucosamine transport via proton symport irreversible, no gene assigned.
- N-acetyl-D-glucosamine [extracellular space] + Phosphoenolpyruvate [cytosol] -> N-acetyl-D-glucosamine 6-phosphate(2-) [cytosol] + Pyruvate [cytosol]. N-Acetyl-D-glucosamine transport via PEP:Pyr PTS (EC 2.7.1.69), encoded by SAG0044_RS111840 and unknown genes.
- Acetaminophen glucuronide [extracellular space] -> Acetaminophen glucuronide [cytosol]. transport of D-Glucuronate Acetaminophen glucuronide, encoded by 1154802.3.79_58.peg.
- Acetaminophen Glucuronide [extracellular space] -> Acetaminophen Glucuronide [cytosol]. transport of D-Glucuronate Acetaminophen Glucuronide, encoded by 1154802.3.79_58.peg.
- acetaminophen/ paracetamol [cytosol] -> acetaminophen/ paracetamol [extracellular space]. beta-glucuronidase reaction product export Acetaminophen, no gene assigned.
- N-acetylneuraminate [extracellular space] + ATP [cytosol] + H2O [cytosol] -> N-acetylneuraminate [cytosol] + ADP [cytosol] + H+ [cytosol] + phosphate [cytosol]. N-acetylneuraminic acid uptake via ABC transporter, no gene assigned.
- (R)-Acetoin [extracellular space] <-> (R)-Acetoin [cytosol]. R acetoin diffusion, no gene assigned.
- Acetyl 4-Aminobenzoylglycine Glucuronide [extracellular space] -> Acetyl 4-Aminobenzoylglycine Glucuronide [cytosol]. transport of D-Glucuronate Acetyl 4-Aminobenzoylglycine Glucuronide, encoded by 1154802.3.79_58.peg.
- Acetyl 4-Aminobenzoylglycine [cytosol] -> Acetyl 4-Aminobenzoylglycine [extracellular space]. beta-glucuronidase reaction product export Acetyl 4-Aminobenzoylglycine, no gene assigned.
- Acetate [extracellular space] <-> Acetate [cytosol]. acetate transporter, no gene assigned.
- Adenosylcobalamin [extracellular space] + ATP [cytosol] + H2O [cytosol] -> Adenosylcobalamin [cytosol] + ADP [cytosol] + H+ [cytosol] + phosphate [cytosol]. Adenosylcobalamin transport via ABC system, encoded by 1154802.3.266_58.peg.
- L-alanyl-L-aspartate [extracellular space] + ATP [cytosol] + H2O [cytosol] -> ADP [cytosol] + L-alanyl-L-aspartate [cytosol] + H+ [cytosol] + phosphate [cytosol]. L-alanyl-L-aspartate transport via ABC system, encoded by SAG0044_RS112740 or (SAG0044_RS112730 or SAG0044_RS0110890) or (SAG0044_RS116825 or SAG0044_RS112735) or (SAG0044_RS119180 or SAG0044_RS112720).
- L-alanyl-L-glutamine [extracellular space] + ATP [cytosol] + H2O [cytosol] -> ADP [cytosol] + L-alanyl-L-glutamine [cytosol] + H+ [cytosol] + phosphate [cytosol]. L-alanyl-L-glutamine transport via ABC system, encoded by SAG0044_RS112740 or (SAG0044_RS0110890 or SAG0044_RS112730) or (SAG0044_RS112735 or SAG0044_RS116825) or (SAG0044_RS119180 or SAG0044_RS112720).
- L-alanyl-L-glutamate [extracellular space] + ATP [cytosol] + H2O [cytosol] -> ADP [cytosol] + L-alanyl-L-glutamate [cytosol] + H+ [cytosol] + phosphate [cytosol]. L-alanyl-L-glutamate transport via ABC system, encoded by SAG0044_RS112740 or (SAG0044_RS0110890 or SAG0044_RS112730) or (SAG0044_RS116825 or SAG0044_RS112735) or (SAG0044_RS112720 or SAG0044_RS119180).
- L-alanylglycine [extracellular space] + ATP [cytosol] + H2O [cytosol] -> ADP [cytosol] + L-alanylglycine [cytosol] + H+ [cytosol] + phosphate [cytosol]. L-alanylglycine transport via ABC system, encoded by SAG0044_RS112740 or (SAG0044_RS112730 or SAG0044_RS0110890) or (SAG0044_RS112735 or SAG0044_RS116825) or (SAG0044_RS119180 or SAG0044_RS112720).
- L-alanyl-L-histidine [extracellular space] + ATP [cytosol] + H2O [cytosol] -> ADP [cytosol] + L-alanyl-L-histidine [cytosol] + H+ [cytosol] + phosphate [cytosol]. L-alanyl-L-histidine transport via ABC system, encoded by SAG0044_RS112740 or (SAG0044_RS0110890 or SAG0044_RS112730) or (SAG0044_RS112735 or SAG0044_RS116825) or (SAG0044_RS112720 or SAG0044_RS119180).
- L-alanyl-L-leucine [extracellular space] + ATP [cytosol] + H2O [cytosol] -> ADP [cytosol] + L-alanyl-L-leucine [cytosol] + H+ [cytosol] + phosphate [cytosol]. L-alanyl-L-leucine transport via ABC system, encoded by SAG0044_RS112740 or (SAG0044_RS0110890 or SAG0044_RS112730) or (SAG0044_RS112735 or SAG0044_RS116825) or (SAG0044_RS112720 or SAG0044_RS119180).
- L-alanyl-L-threonine [extracellular space] + ATP [cytosol] + H2O [cytosol] -> ADP [cytosol] + L-alanyl-L-threonine [cytosol] + H+ [cytosol] + phosphate [cytosol]. L-alanyl-L-threonine transport via ABC system, encoded by SAG0044_RS112740 or (SAG0044_RS0110890 or SAG0044_RS112730) or (SAG0044_RS112735 or SAG0044_RS116825) or (SAG0044_RS112720 or SAG0044_RS119180).
- L-alanine [extracellular space] + H+ [extracellular space] <-> L-alanine [cytosol] + H+ [cytosol]. L-Alanine Reversible Transport via Proton Symport, no gene assigned.
- 4-Hydroxyalprazolam Glucuronide [extracellular space] -> 4-Hydroxyalprazolam Glucuronide [cytosol]. transport of D-Glucuronate 4-Hydroxyalprazolam Glucuronide, encoded by 1154802.3.79_58.peg.
- 4-Hydroxyalprazolam [cytosol] -> 4-Hydroxyalprazolam [extracellular space]. beta-glucuronidase reaction product export 4-Hydroxyalprazolam, no gene assigned.
- Alpha-Hydroxyalprazolam Glucuronide [extracellular space] -> Alpha-Hydroxyalprazolam Glucuronide [cytosol]. transport of D-Glucuronate Alpha-Hydroxyalprazolam Glucuronide, encoded by 1154802.3.79_58.peg.
- Alpha-Hydroxyalprazolam [cytosol] -> Alpha-Hydroxyalprazolam [extracellular space]. beta-glucuronidase reaction product export Alpha-Hydroxyalprazolam, no gene assigned.
- Desmethylalfentanil Glucuronide (AM14 Glucuronide) [extracellular space] -> Desmethylalfentanil Glucuronide (AM14 Glucuronide) [cytosol]. transport of D-Glucuronate Desmethylalfentanil Glucuronide (AM14 Glucuronide), encoded by 1154802.3.79_58.peg.
- Desmethylalfentanil (AM14) [cytosol] -> Desmethylalfentanil (AM14) [extracellular space]. beta-glucuronidase reaction product export Desmethylalfentanil (AM14), no gene assigned.
- AM1c (cyclosporine) [cytosol] -> AM1c (cyclosporine) [extracellular space]. beta-glucuronidase reaction product export AM1c (cyclosporine), no gene assigned.
- AM1c-glucuronide (cyclosporine) [extracellular space] -> AM1c-glucuronide (cyclosporine) [cytosol]. transport of D-Glucuronate AM1c-glucuronide (cyclosporine), encoded by 1154802.3.79_58.peg.
- N-(4-Hydroxyphenyl)Propanamide Glucuronide (AM5 Glucuronide) [extracellular space] -> N-(4-Hydroxyphenyl)Propanamide Glucuronide (AM5 Glucuronide) [cytosol]. transport of D-Glucuronate N-(4-Hydroxyphenyl)Propanamide Glucuronide (AM5 Glucuronide), encoded by 1154802.3.79_58.peg.
- N-(4-Hydroxyphenyl)Propanamide (AM5) [cytosol] -> N-(4-Hydroxyphenyl)Propanamide (AM5) [extracellular space]. beta-glucuronidase reaction product export N-(4-Hydroxyphenyl)Propanamide (AM5), no gene assigned.
- Desmethylnoralfentanil Glucuronide (AM6 Glucuronide) [extracellular space] -> Desmethylnoralfentanil Glucuronide (AM6 Glucuronide) [cytosol]. transport of D-Glucuronate Desmethylnoralfentanil Glucuronide (AM6 Glucuronide), encoded by 1154802.3.79_58.peg.
- Desmethylnoralfentanil (AM6) [cytosol] -> Desmethylnoralfentanil (AM6) [extracellular space]. beta-glucuronidase reaction product export Desmethylnoralfentanil (AM6), no gene assigned.
- Carboxylamiodarone Glucuronide (M19) [extracellular space] -> Carboxylamiodarone Glucuronide (M19) [cytosol]. transport of D-Glucuronate Carboxylamiodarone Glucuronide (M19), encoded by 1154802.3.79_58.peg.
- Carboxylamiodarone (M12) [cytosol] -> Carboxylamiodarone (M12) [extracellular space]. beta-glucuronidase reaction product export Carboxylamiodarone (M12), no gene assigned.
- Amiodarone Glucuronide (M16) [extracellular space] -> Amiodarone Glucuronide (M16) [cytosol]. transport of D-Glucuronate Amiodarone Glucuronide (M16), encoded by 1154802.3.79_58.peg.
- Amiodarone [cytosol] -> Amiodarone [extracellular space]. beta-glucuronidase reaction product export Amiodarone, no gene assigned.
- Amantadine M6 Glucuronide [extracellular space] -> Amantadine M6 Glucuronide [cytosol]. transport of D-Glucuronate Amantadine M6 Glucuronide, encoded by 1154802.3.79_58.peg.
- Oxidation Product Of M3 M6 [cytosol] -> Oxidation Product Of M3 M6 [extracellular space]. beta-glucuronidase reaction product export Oxidation Product Of M3 M6, no gene assigned.
- 4-Aminobenzoylglycine Glucuronide [extracellular space] -> 4-Aminobenzoylglycine Glucuronide [cytosol]. transport of D-Glucuronate 4-Aminobenzoylglycine Glucuronide, encoded by 1154802.3.79_58.peg.
- 4-Aminobenzoylglycine [cytosol] -> 4-Aminobenzoylglycine [extracellular space]. beta-glucuronidase reaction product export 4-Aminobenzoylglycine, no gene assigned.
- Arbutin [extracellular space] + Phosphoenolpyruvate [cytosol] -> Arbutin 6-phosphate [cytosol] + Pyruvate [cytosol]. arbutin transport via PEP:Pyr PTS, encoded by (SAG0044_RS112825 or SAG0044_RS111990) and (SAG0044_RS111990 or SAG0044_RS112825) and SAG0044_RS111840 and (SAG0044_RS111990 or SAG0044_RS112825) and unknown gene.
- L-arabinose [extracellular space] + ATP [cytosol] + H2O [cytosol] -> ADP [cytosol] + L-arabinose [cytosol] + H+ [cytosol] + phosphate [cytosol]. L-arabinose transport via ABC system (EC 3.6.3.17), encoded by SAG0044_RS114440.
- L-arginine [extracellular space] + ATP [cytosol] + H2O [cytosol] -> ADP [cytosol] + L-arginine [cytosol] + H+ [cytosol] + phosphate [cytosol]. L-arginine transport via ABC system (EC 3.6.3.21), encoded by 1154802.3.1228_30.peg.
- L-arginine [extracellular space] + Ornithine [cytosol] <-> L-arginine [cytosol] + Ornithine [extracellular space]. Y+Lat2 Utilized Transport, encoded by 1154802.3.1564.peg or 1154802.3.605.peg.
- L-arginine [extracellular space] + H+ [extracellular space] -> L-arginine [cytosol] + H+ [cytosol]. L arginine transport in via proton symport, no gene assigned.
- Arsenobetaine [extracellular space] + ATP [cytosol] + H2O [cytosol] -> ADP [cytosol] + Arsenobetaine [cytosol] + H+ [cytosol] + phosphate [cytosol]. arsenobetaine transport in via ABC system, encoded by SAG0044_RS112550 and SAG0044_RS112555 and SAG0044_RS112550.
- Arsenobetaine [extracellular space] + H+ [extracellular space] <-> Arsenobetaine [cytosol] + H+ [cytosol]. arsenobetaine transport in via proton symport, encoded by SAG0044_RS115450.
- L-asparagine [extracellular space] + H+ [extracellular space] <-> L-asparagine [cytosol] + H+ [cytosol]. L-asparagine reversible transport via proton symport, no gene assigned.
- L-aspartate [extracellular space] + H+ [extracellular space] <-> L-aspartate [cytosol] + H+ [cytosol]. L-aspartate reversible transport via proton symport, no gene assigned.
- atorvastatin-acid [cytosol] -> atorvastatin-acid [extracellular space]. beta-glucuronidase reaction product export atorvastatin-acid, no gene assigned.
- atorvastatin-acyl-glucuronide / G2 [extracellular space] -> atorvastatin-acyl-glucuronide / G2 [cytosol]. transport of D-Glucuronate atorvastatin-acyl-glucuronide / G2, encoded by 1154802.3.79_58.peg.
- atorvastatin-ether-glucuronide -G1 [extracellular space] -> atorvastatin-ether-glucuronide -G1 [cytosol]. transport of D-Glucuronate atorvastatin-ether-glucuronide -G1, encoded by 1154802.3.79_58.peg.
- atorvastatin-lactone-ether-glucuronide / G3 [extracellular space] -> atorvastatin-lactone-ether-glucuronide / G3 [cytosol]. transport of D-Glucuronate atorvastatin-lactone-ether-glucuronide / G3, encoded by 1154802.3.79_58.peg.
- atorvastatin-lactone [cytosol] -> atorvastatin-lactone [extracellular space]. beta-glucuronidase reaction product export atorvastatin-lactone, no gene assigned.
- Bis-(P-Hydroxy-Phenyl)-Pyridyl-2-Methane Glucuronide [extracellular space] -> Bis-(P-Hydroxy-Phenyl)-Pyridyl-2-Methane Glucuronide [cytosol]. transport of D-Glucuronate Bis-(P-Hydroxy-Phenyl)-Pyridyl-2-Methane Glucuronide, encoded by 1154802.3.79_58.peg.
- (Bis-(P-Hydroxyphenyl)-Pyridyl-2-Methane [cytosol] -> (Bis-(P-Hydroxyphenyl)-Pyridyl-2-Methane [extracellular space]. beta-glucuronidase reaction product export (Bis-(P-Hydroxyphenyl)-Pyridyl-2-Methane, no gene assigned.
- BILR 355 [cytosol] -> BILR 355 [extracellular space]. beta-glucuronidase reaction product export BILR 355, no gene assigned.
- BILR M10 [extracellular space] -> BILR M10 [cytosol]. transport of D-Glucuronate BILR M10, encoded by 1154802.3.79_58.peg.
- BILR M12 [extracellular space] -> BILR M12 [cytosol]. transport of D-Glucuronate BILR M12, encoded by 1154802.3.79_58.peg.
- BILR M14 [cytosol] -> BILR M14 [extracellular space]. beta-glucuronidase reaction product export BILR M14, no gene assigned.
- BILR M15 [extracellular space] -> BILR M15 [cytosol]. transport of D-Glucuronate BILR M15, encoded by 1154802.3.79_58.peg.
- BILR M16 [extracellular space] -> BILR M16 [cytosol]. transport of D-Glucuronate BILR M16, encoded by 1154802.3.79_58.peg.
- BILR M7 [cytosol] -> BILR M7 [extracellular space]. beta-glucuronidase reaction product export BILR M7, no gene assigned.
- Bosentan Glucuronide [extracellular space] -> Bosentan Glucuronide [cytosol]. transport of D-Glucuronate Bosentan Glucuronide, encoded by 1154802.3.79_58.peg.
- Bosentan [cytosol] -> Bosentan [extracellular space]. beta-glucuronidase reaction product export Bosentan, no gene assigned.
- ATP [cytosol] + Biotin [extracellular space] + H2O [cytosol] -> ADP [cytosol] + Biotin [cytosol] + H+ [cytosol] + phosphate [cytosol]. Biotin transport via ABC system, encoded by 1154802.3.1809_16.peg or 1154802.3.2031_16.peg.
- Benzoic Acid Glucuronide [extracellular space] -> Benzoic Acid Glucuronide [cytosol]. transport of D-Glucuronate Benzoic acid glucuronide, encoded by 1154802.3.79_58.peg.
- benzoate [cytosol] -> benzoate [extracellular space]. beta-glucuronidase reaction product export Benzoate, no gene assigned.
- S-carboxy ibuprofen glucuronide [extracellular space] -> S-carboxy ibuprofen glucuronide [cytosol]. Transport of D-Glucuronate (in),S-carboxy ibuprofen glucuronide, encoded by 1154802.3.79_58.peg.
- S-carboxy ibuprofen [cytosol] -> S-carboxy ibuprofen [extracellular space]. beta-glucuronidase reaction product export,S-carboxy ibuprofen, no gene assigned.
- calcium(2+) [extracellular space] + H+ [cytosol] -> calcium(2+) [cytosol] + H+ [extracellular space]. Calcium transport via proton antiport, irreversible, no gene assigned.
- Carbamazepine Glucuronide [extracellular space] -> Carbamazepine Glucuronide [cytosol]. transport of D-Glucuronate Carbamazepine Glucuronide, encoded by 1154802.3.79_58.peg.
- Carbamazepine [cytosol] -> Carbamazepine [extracellular space]. beta-glucuronidase reaction product export Carbamazepine, no gene assigned.
- CD6168 Glucuronide [extracellular space] -> CD6168 Glucuronide [cytosol]. transport of D-Glucuronate CD6168 Glucuronide, encoded by 1154802.3.79_58.peg.
- CD6168 [cytosol] -> CD6168 [extracellular space]. beta-glucuronidase reaction product export CD6168, no gene assigned.
- cellobiose [extracellular space] + Phosphoenolpyruvate [cytosol] -> 6-Phospho-beta-D-glucosyl-(1,4)-D-glucose [cytosol] + Pyruvate [cytosol]. cellobiose transport via PEPPyr PTS, encoded by (SAG0044_RS117340 and SAG0044_RS117350) or SAG0044_RS117345.
- ATP [cytosol] + L-cysteinylglycine [extracellular space] + H2O [cytosol] -> ADP [cytosol] + L-cysteinylglycine [cytosol] + H+ [cytosol] + phosphate [cytosol]. L-cysteinylglycine transport via ABC system, encoded by SAG0044_RS112740 or (SAG0044_RS0110890 or SAG0044_RS112730) or (SAG0044_RS116825 or SAG0044_RS112735) or (SAG0044_RS112720 or SAG0044_RS119180).
- Chloramphenicol 3-Glucuronide [extracellular space] -> Chloramphenicol 3-Glucuronide [cytosol]. transport of D-Glucuronate Chloramphenicol 3-Glucuronide, encoded by 1154802.3.79_58.peg.
- Chloramphenicol [cytosol] -> Chloramphenicol [extracellular space]. beta-glucuronidase reaction product export Chloramphenicol, no gene assigned.
- ATP [cytosol] + Choline [extracellular space] + H2O [cytosol] -> ADP [cytosol] + Choline [cytosol] + H+ [cytosol] + phosphate [cytosol]. choline transport via ABC system, encoded by SAG0044_RS113270 and SAG0044_RS113255 and SAG0044_RS113260 and SAG0044_RS113265.
- ATP [cytosol] + Choline sulfate [extracellular space] + H2O [cytosol] -> ADP [cytosol] + Choline sulfate [cytosol] + H+ [cytosol] + phosphate [cytosol]. Choline ABC transport, encoded by SAG0044_RS113255 and SAG0044_RS113270 and SAG0044_RS113265 and SAG0044_RS113260.
- Carboxycelecoxib Glucuronide [extracellular space] -> Carboxycelecoxib Glucuronide [cytosol]. transport of D-Glucuronate Carboxycelecoxib Glucuronide, encoded by 1154802.3.79_58.peg.
- Carboxycelecoxib [cytosol] -> Carboxycelecoxib [extracellular space]. beta-glucuronidase reaction product export Carboxycelecoxib, no gene assigned.
- Celecoxib Glucuronide [extracellular space] -> Celecoxib Glucuronide [cytosol]. transport of D-Glucuronate Celecoxib Glucuronide, encoded by 1154802.3.79_58.peg.
- Celecoxib [cytosol] -> Celecoxib [extracellular space]. beta-glucuronidase reaction product export Celecoxib, no gene assigned.
- Clopidogrel Carboxylic Acid [cytosol] -> Clopidogrel Carboxylic Acid [extracellular space]. beta-glucuronidase reaction product export Clopidogrel Carboxylic Acid, no gene assigned.
- Clopidogrel Acyl-Beta-D-Glucuronide [extracellular space] -> Clopidogrel Acyl-Beta-D-Glucuronide [cytosol]. transport of D-Glucuronate Clopidogrel Acyl-Beta-D-Glucuronide, encoded by 1154802.3.79_58.peg.
- CO2 [extracellular space] <-> CO2 [cytosol]. CO2 Transporter via Diffusion, no gene assigned.
- Co2+ [cytosol] <-> Co2+ [extracellular space]. cobalt transport in/out via permease (no H+), encoded by SAG0044_RS115915 or SAG0044_RS115660 or SAG0044_RS120900.
- ATP [cytosol] + L-Carnitine [extracellular space] + H2O [cytosol] -> ADP [cytosol] + L-Carnitine [cytosol] + H+ [cytosol] + phosphate [cytosol]. L-carnitine transport via ABC system, encoded by SAG0044_RS113270 and SAG0044_RS113255 and SAG0044_RS113265 and SAG0044_RS113260.
- cerivastatin-M1 [cytosol] -> cerivastatin-M1 [extracellular space]. beta-glucuronidase reaction product export cerivastatin-M1, no gene assigned.
- cerivastatin-M23 [cytosol] -> cerivastatin-M23 [extracellular space]. beta-glucuronidase reaction product export cerivastatin-M23, no gene assigned.
- ATP [cytosol] + crotonobetaine [extracellular space] + H2O [cytosol] -> ADP [cytosol] + crotonobetaine [cytosol] + H+ [cytosol] + phosphate [cytosol]. Crotono-betaine ABC transport, encoded by SAG0044_RS112550 and SAG0044_RS112555 and SAG0044_RS112550.
- cerivastatin-M1-glucuronide [extracellular space] -> cerivastatin-M1-glucuronide [cytosol]. transport of D-Glucuronate cerivastatin-M1-glucuronide, encoded by 1154802.3.79_58.peg.
- cerivastatin-M23-glucuronide [extracellular space] -> cerivastatin-M23-glucuronide [cytosol]. transport of D-Glucuronate cerivastatin-M23-glucuronide, encoded by 1154802.3.79_58.peg.
- ATP [cytosol] + L-cysteine [extracellular space] + H2O [cytosol] -> ADP [cytosol] + L-cysteine [cytosol] + H+ [cytosol] + phosphate [cytosol]. L-cysteine transport via ABC system (EC 3.6.3.21), encoded by 1154802.3.1713_19.peg or 1154802.3.1714_20.peg or 1154802.3.369_19.peg.
- Deaminated Amiodarone Glucuronide (M14) [extracellular space] -> Deaminated Amiodarone Glucuronide (M14) [cytosol]. transport of D-Glucuronate Deaminated Amiodarone Glucuronide (M14), encoded by 1154802.3.79_58.peg.
- Deaminated Amiodarone (M5) [cytosol] -> Deaminated Amiodarone (M5) [extracellular space]. beta-glucuronidase reaction product export Deaminated Amiodarone (M5), no gene assigned.